One subsystem of GCF_964252575.1 (pascalaldo/bigg_models_data), a genome-scale metabolic model of an organism or community that the file does not name: 22 reactions and 31 genes.
The model file names no subsystems; reactions are grouped by the subsystem or pathway that their identifiers have in BiGG, VMH, KEGG or MetaCyc, so a group may be only a fragment of its pathway.

reaction | equation | compartment | EC | gene rule | PMID
Adenylosuccinate synthase | L-Aspartate + GTP + IMP => N6-(1,2-Dicarboxyethyl)-AMP + GDP + 2 H+ + Phosphate | cytosol | 6.3.4.4 | CLOINNGCF_964252575_01535 | -
Adenylsuccinate lyase | N6-(1,2-Dicarboxyethyl)-AMP <=> AMP + Fumarate | cytosol | 4.3.2.2 | CLOINNGCF_964252575_01555 | -
Adenylosuccinate lyase | (S)-2-[5-Amino-1-(5-phospho-D-ribosyl)imidazole-4-carboxamido]succinate <=> 5-Amino-1-(5-Phospho-D-ribosyl)imidazole-4-carboxamide + Fumarate | cytosol | 4.3.2.2 | CLOINNGCF_964252575_01555 | -
Phosphoribosylaminoimidazolecarboxamide formyltransferase | 10-Formyltetrahydrofolate + 5-Amino-1-(5-Phospho-D-ribosyl)imidazole-4-carboxamide <=> 5-Formamido-1-(5-phospho-D-ribosyl)imidazole-4-carboxamide + 5,6,7,8-Tetrahydrofolate | cytosol | 2.1.2.3 | CLOINNGCF_964252575_04145 | -
IMP cyclohydrolase | H2O + IMP <=> 5-Formamido-1-(5-phospho-D-ribosyl)imidazole-4-carboxamide | cytosol | 2.1.2.3, 3.5.4.10 | CLOINNGCF_964252575_04145 | -
Phosphoribosylglycinamide formyltransferase | 10-Formyltetrahydrofolate + N1-(5-Phospho-D-ribosyl)glycinamide <=> N2-Formyl-N1-(5-phospho-D-ribosyl)glycinamide + H+ + 5,6,7,8-Tetrahydrofolate | cytosol | 2.1.2.2 | CLOINNGCF_964252575_04140 | -
Phosphoribosylformylglycinamidine synthase | ATP + N2-Formyl-N1-(5-phospho-D-ribosyl)glycinamide + L-Glutamine + H2O => ADP + 2-(Formamido)-N1-(5-phospho-D-ribosyl)acetamidine + L-Glutamate + 2 H+ + Phosphate | cytosol | 6.3.5.3 | CLOINNGCF_964252575_04120 | -
Aspartate carbamoyltransferase | L-Aspartate + Carbamoyl phosphate => N-Carbamoyl-L-aspartate + H+ + Phosphate | cytosol | 2.1.3.2 | CLOINNGCF_964252575_12830 or CLOINNGCF_964252575_20230 | -
Dihydroorotase | (S)-Dihydroorotate + H2O <=> N-Carbamoyl-L-aspartate + H+ | cytosol | 3.5.2.3 | CLOINNGCF_964252575_12825 or CLOINNGCF_964252575_20230 or CLOINNGCF_964252575_20755 | -
CTP synthase (glutamine) | ATP + L-Glutamine + H2O + UTP => ADP + CTP + L-Glutamate + 2 H+ + Phosphate | cytosol | 6.3.4.2 | CLOINNGCF_964252575_01550 | -
Dihydroorotic acid (menaquinone-8) | (S)-Dihydroorotate + Menaquinone 8 => Menaquinol 8 + Orotate | cytosol | - | CLOINNGCF_964252575_20065 | -
Orotate phosphoribosyltransferase | Orotidine 5'-phosphate + Diphosphate <=> Orotate + 5-Phospho-alpha-D-ribose 1-diphosphate | cytosol | 2.4.2.10 | CLOINNGCF_964252575_12795 | -
Glutamine phosphoribosyldiphosphate amidotransferase | L-Glutamine + H2O + 5-Phospho-alpha-D-ribose 1-diphosphate => L-Glutamate + Diphosphate + 5-Phospho-beta-D-ribosylamine | cytosol | 2.4.2.14 | CLOINNGCF_964252575_00625 or CLOINNGCF_964252575_07180 | -
Phosphoribosylglycinamide synthase | ATP + Glycine + 5-Phospho-beta-D-ribosylamine <=> ADP + N1-(5-Phospho-D-ribosyl)glycinamide + H+ + Phosphate | cytosol | 6.3.4.13 | CLOINNGCF_964252575_14225 or CLOINNGCF_964252575_20350 | -
GAR transformylase-T | ATP + Formate + N1-(5-Phospho-D-ribosyl)glycinamide => ADP + N2-Formyl-N1-(5-phospho-D-ribosyl)glycinamide + H+ + Phosphate | cytosol | 2.1.2.- | CLOINNGCF_964252575_20230 | -
Dihydoorotic acid dehydrogenase  irreversible | (S)-Dihydroorotate + O2 => Hydrogen peroxide + Orotate | cytosol | 1.3.99.11 | CLOINNGCF_964252575_12805 and CLOINNGCF_964252575_12810 | -
IMP dehydrogenase | H2O + IMP + NAD+ => H+ + NADH + Xanthosine 5'-phosphate | cytosol | 1.1.1.205 | CLOINNGCF_964252575_12225 or CLOINNGCF_964252575_16200 | -
GMP synthase | ATP + L-Glutamine + H2O + Xanthosine 5'-phosphate => AMP + L-Glutamate + GMP + 2 H+ + Diphosphate | cytosol | 6.3.5.2 | CLOINNGCF_964252575_07260 or CLOINNGCF_964252575_12040 | -
Guanylate kinase  GMPdATP | DATP + GMP <=> DADP + GDP | cytosol | 2.7.4.8 | CLOINNGCF_964252575_09220 | -
Orotidine-5'-phosphate decarboxylase | H+ + Orotidine 5'-phosphate => CO2 + UMP | cytosol | 4.1.1.23 | CLOINNGCF_964252575_12800 | -
Phosphoribosylaminoimidazolesuccinocarboxamide synthase | 5-amino-1-(5-phospho-D-ribosyl)imidazole-4-carboxylate + L-Aspartate + ATP => (S)-2-[5-Amino-1-(5-phospho-D-ribosyl)imidazole-4-carboxamido]succinate + ADP + H+ + Phosphate | cytosol | 6.3.2.6 | CLOINNGCF_964252575_01560 | -
YUMP synthetase | Alpha-D-Ribose 5-phosphate + Uracil <=> H2O + Pseudouridine 5 phosphate | cytosol | - | CLOINNGCF_964252575_01435 or CLOINNGCF_964252575_03215 or (CLOINNGCF_964252575_01435 and CLOINNGCF_964252575_10950) or (CLOINNGCF_964252575_00205 and CLOINNGCF_964252575_01205 and CLOINNGCF_964252575_13660) | -

Subsystem: Purine and Pyrimidine Biosynthesis